AGORA2 Staphylococcus aureus M0102, a genome-scale metabolic model of Staphylococcus aureus M0102: subsystems with one or two reactions

Polycyclic aromatic hydrocarbon degradation
- 1-Hydroxy-2-naphthoate + 2 H+ + NADH + O2 => 1,2-Naphthalenediol + CO2 + H2O + NAD+ in the cytosol. Salicylate hydroxylase (EC 1.14.13.1), encoded by SWO_RS14710.
- H+ + NADH + O2 + Salicylic acid, o-Hydroxybenzoic acid => Catechol + CO2 + H2O + NAD+ in the cytosol. salicylate,NADH:oxygen oxidoreductase (1-hydroxylating, decarboxylating) (EC 1.14.13.1), encoded by SWO_RS14710.

Benzoate degradation
- 2-Hydroxymuconate <=> 4-Oxalocrotonate in the cytosol. 4-oxalocrotonate tautomerase (EC 5.3.2.6), encoded by SWO_RS10030.

Aminobenzoate degradation
- 4-nitrophenyl phosphate(2-) + H2O => H+ + phosphate + 4-Hydroxynitrobenzene, p-Nitrophenol in the cytosol. 4-Nitrophenyl phosphate phosphohydrolase (EC 3.1.3.1, 3.1.3.2, 3.1.3.41), encoded by SWO_RS16290.
- Benzamide + H2O => benzoate + Ammonium in the cytosol. Acylamide aminohydrolase (EC 3.5.1.4), encoded by SWO_RS13365.

Methane metabolism
- formaldehyde + D-ribulose 5-phosphate(2-) <=> D-arabino-6-Phospho-hex-3-ulose in the cytosol. D-arabino-3-Hexulose 6-phosphate formaldehyde-lyase (EC 4.1.2.43), encoded by SWO_RS06470.
- D-arabino-6-Phospho-hex-3-ulose <=> D-Fructose 6-phosphate in the cytosol. 6-phospho-3-hexuloisomerase (EC 5.3.1.27), encoded by SWO_RS06475.

Oxidative phosphorylation
- 4 H+ [cytosol] + 0.5 O2 [cytosol] + Ubiquinol-8 [cytosol] => H2O [cytosol] + 4 H+ [extracellular space] + Ubiquinone-8 [cytosol]. Cytochrome Cbb3 oxidase (Ubiquinol) (EC 1.10.3.10), encoded by 1157010.3.891_10.peg or 1157010.3.892_9.peg or 1157010.3.893_11.peg or 1157010.3.894_12.peg.
- H2O + Diphosphate => H+ + 2 phosphate in the cytosol. Inorganic Diphosphatase (EC 3.6.1.1), encoded by SWO_RS12920.

tRNA Charging
- L-Glutamyl-tRNA(Glu) + H+ + NADPH => L-Glutamate 1-semialdehyde + NADP+ + tRNA (Glu) in the cytosol. glutamyl-tRNA reductase (EC 1.2.1.70), encoded by SWO_RS11520.
- ATP + L-glutamate + tRNA (Glu) => AMP + L-Glutamyl-tRNA(Glu) + Diphosphate in the cytosol. Glutamyl-tRNA synthetase (EC 6.1.1.17), encoded by SWO_RS06260.

Miscellaneous
- CO2 + H2O <=> H+ + Bicarbonate in the cytosol. Carboxylic Acid Dissociation (EC 4.2.1.1), no gene assigned.

Selenoamino acid metabolism
- H2O + selenomethionine <=> 2-Oxobutanoate + Methaneselenol + Ammonium in the cytosol. Cystathionine Gamma-Lyase (EC 4.4.1.1), encoded by 1157010.3.369.peg.

Biosynthesis of siderophore group nonribosomal peptides
- H2O + Isochorismate => 2,3-Dihydro-2,3-dihydroxybenzoate + Pyruvate in the cytosol. isochorismatase (EC 3.3.2.1), encoded by SWO_RS16380.

Nitrogen metabolism
- NADH + 2 Nitric oxide + 2 O2 => H+ + NAD+ + 2 Nitrate in the cytosol. nitric oxide dioxygenase (EC 1.14.12.17), encoded by 1157010.3.106_88.peg.
- NADPH + 2 Nitric oxide + 2 O2 => H+ + NADP+ + 2 Nitrate in the cytosol. nitric oxide dioxygenase (EC 1.14.12.17), encoded by 1157010.3.106_88.peg.

Lipoate metabolism
- ATP + Lipoate <=> lipoyl-AMP(1-) + Diphosphate in the cytosol. RE1944 (EC 2.3.1.65), encoded by SWO_RS05345 or SWO_RS08370.

Sulfur metabolism
- 5 H+ + 3 NADPH + Sulfite => 3 H2O + Hydrogen sulfide + 3 NADP+ in the cytosol. sulfite reductase (NADPH2) (EC 1.8.1.2), encoded by 1157010.3.2429_15.peg.
- H+ + NADPH + Oxidized thioredoxin <=> NADP+ + Reduced thioredoxin in the cytosol. Thioredoxin reductase (EC 1.8.1.9), encoded by SWO_RS07420 or SWO_RS15045 or SWO_RS10590.

Others
- H2O + Peptide-L-methionine + Oxidized thioredoxin <=> Peptide-L-methionine (R)-S-oxide + Reduced thioredoxin in the cytosol. Peptide-methionine thioredoxin-disulfide S-oxidoreductase, encoded by SWO_RS10325.